AGORA2 Helicobacter pylori CPY1962: Galactose metabolism
Organism: Helicobacter pylori CPY1962
4 reactions and 8 genes.
Reactions are grouped by the subsystem they have in other AGORA2 strains.

reaction | equation | compartment | EC | gene rule | PMID
2-dehydro-3-deoxy-6-phosphogalactonate aldolase | 2-Dehydro-3-deoxy-D-galactonate 6-phosphate ⇌ Glyceraldehyde 3-phosphate + Pyruvate | cytoplasm | 4.1.2.21 | AYS26_RS00525 or WP_000857001.1 or AYS26_RS05660 | -
UTP-Glucose-1-Phosphate Uridylyltransferase | D-Glucose 1-phosphate + proton + UTP ⇌ Diphosphate + UDPglucose | cytoplasm | 2.7.7.9 | galU or AYS26_RS05125 | -
UDPglucose 4-Epimerase | UDPglucose ⇌ UDP-D-galactose(2-) | cytoplasm | 5.1.3.2 | AYS26_RS03610 or WP_001186077.1 | -
1,4-Lactone hydroxyacylhydrolase | 1,4-Lactone + Water ⇌ 4-Hydroxyacid + proton | cytoplasm | - | WP_000173945.1 | -